Alanine and aspartate metabolism in Escherichia coli KTE121
Subsystem of AGORA2 Escherichia coli KTE121, a genome-scale metabolic model of Escherichia coli KTE121, version 2.01. It holds 13 reactions and 22 genes.

reaction | equation | compartment | EC | gene rule | PMID
Alanine Racemase | L-alanine <=> D-alanine | cytosol | 5.1.1.1 | 1182711.3.632.peg or 1182711.3.4042.peg | -
D-alanine--D-alanine ligase (EC 6.3.2.4) | 2 D-alanine + ATP => ADP + D-Alanyl-D-alanine + H+ + phosphate | cytosol | 6.3.2.4 | - | -
D-Amino acid dehydrogenase | D-alanine + FAD + H2O => FADH2 + Ammonium + Pyruvate | cytosol | 1.4.99.1 | A1Y9_RS21795 or WP_001266908.1 | -
N-Acetyl-L-Aspartate Amidohydrolase | N-acetyl-L-aspartate(2-) + H2O => Acetate + L-aspartate | cytosol | 3.5.1.15 | A1Y9_RS18585 | -
Argininosuccinate Synthase | L-aspartate + ATP + L-citrulline => AMP + N(omega)-(L-Arginino)succinate + H+ + Diphosphate | cytosol | 6.3.4.5 | 1182711.3.3023_23.peg | -
Argininosuccinate Lyase | N(omega)-(L-Arginino)succinate <=> L-arginine + Fumarate | cytosol | 4.3.2.1 | 1182711.3.3940_26.peg or 1182711.3.595_25.peg | -
Asparagine Synthase (Glutamine-Hydrolysing) | L-aspartate + ATP + L-glutamine + H2O => AMP + L-asparagine + L-glutamate + H+ + Diphosphate | cytosol | 6.3.5.4 | 1182711.3.5137_11.peg | -
L Aspartate ammonia ligase ADP forming | L-aspartate + ATP + Ammonium <=> ADP + L-asparagine + H+ + phosphate | cytosol | - | A1Y9_RS11375 | -
L-Asparagine Amidohydrolase / Cyanoamino Acid Metabolism / Nitrogen Metabolism Ec:3.5.1.1 Ec:3.5.1.38 | L-asparagine + H2O => L-aspartate + Ammonium | cytosol | 3.5.1.38 | 1182711.3.1305_16.peg or 1182711.3.2682_15.peg | -
asparagine synthetase | L-aspartate + ATP + Ammonium => AMP + L-asparagine + H+ + Diphosphate | cytosol | 6.3.1.1 | 1182711.3.3713.peg | -
L-aspartase | L-aspartate => Fumarate + Ammonium | cytosol | 4.3.1.1 | A1Y9_RS05185 or WP_032158734.1 | -
Aspartate Transaminase | 2-Oxoglutarate + L-aspartate <=> L-glutamate + Oxaloacetate | cytosol | 2.6.1.1 | 1182711.3.2340.peg or 1182711.3.342.peg or 1182711.3.3557.peg or 1182711.3.4402.peg or 1182711.3.918.peg | -
threo-3-hydroxy-L-aspartate ammonia-lyase | threo-3-Hydroxy-L-aspartate <=> Ammonium + Oxaloacetate | cytosol | - | A1Y9_RS00320 or WP_000695027.1 | -